AGORA2 Escherichia coli O26 H11 str CVM10026: Bile acid metabolism
Organism: Escherichia coli O26 H11 str CVM10026
3 reactions.

1. 7-alpha-hydroxysteroid dehydrogenase
   Cholate + NAD+ <=> 3alpha,12alpha-Dihydroxy-7-oxo-5beta-cholanate + H+ + NADH  (cytosol)

2. 7-alpha hydroxysteroid dehydrogenase, NAD+ dependent, cholate specific, periplasmatic
   Cholate [periplasm] + NAD+ [cytosol] <=> 3alpha,12alpha-Dihydroxy-7-oxo-5beta-cholanate [periplasm] + H+ [cytosol] + NADH [cytosol]

3. 7-alpha hydroxysteroid dehydrogenase, NAD+ dependent, chenodeoxycholate specific, periplasmatic
   chenodeoxycholate [periplasm] + NAD+ [cytosol] <=> 7-Dehydrochenodeoxycholate [periplasm] + H+ [cytosol] + NADH [cytosol]